Cardiolipin Biosynthesis CL(i-12:0/a-17:0/i-14:0/a-25:0)[rac] (SMP0595951)

Organism: Rattus norvegicus
Category: Metabolite Pathway / Metabolic
Propagated by homology from SMP0367324

Summary
Cardiolipin (CL) is an important component of the inner mitochondrial membrane where it constitutes about 20% of the total lipid composition. It is essential for the optimal function of numerous enzymes that are involved in mitochondrial energy metabolism (Wikipedia). Cardiolipin biosynthesis occurs mainly in the mitochondria, but there also exists an alternative synthesis route for CDP-diacylglycerol that takes place in the endoplasmic reticulum. This second route may supplement this pathway. All membrane-localized enzymes are coloured dark green in the image. First, dihydroxyacetone phosphate (or glycerone phosphate) from glycolysis is used by the cytosolic enzyme glycerol-3-phosphate dehydrogenase [NAD(+)] to synthesize sn-glycerol 3-phosphate. Second, the mitochondrial outer membrane enzyme glycerol-3-phosphate acyltransferase esterifies an acyl-group to the sn-1 position of sn-glycerol 3-phosphate to form 1-acyl-sn-glycerol 3-phosphate (lysophosphatidic acid or LPA). Third, the enzyme 1-acyl-sn-glycerol-3-phosphate acyltransferase converts LPA into phosphatidic acid (PA or 1,2-diacyl-sn-glycerol 3-phosphate) by esterifying an acyl-group to the sn-2 position of the glycerol backbone. PA is then transferred to the inner mitochondrial membrane to continue cardiolipin synthesis. Fourth, magnesium-dependent phosphatidate cytidylyltransferase catalyzes the conversion of PA into CDP-diacylglycerol. Fifth, CDP-diacylglycerol--glycerol-3-phosphate 3-phosphatidyltransferase synthesizes phosphatidylglycerophosphate (PGP). Sixth, phosphatidylglycerophosphatase and protein-tyrosine phosphatase dephosphorylates PGP to form phosphatidylglycerol (PG). Last, cardiolipin synthase catalyzes the synthesis of cardiolipin by transferring a phosphatidyl group from a second CDP-diacylglycerol to PG. It requires a divalent metal cation cofactor.

References
PMID 15057822, PMID 22673903, PMID 15489334, PMID 15632090